ubiquinol-8 biosynthesis (eukaryotic) in Ruminococcus bromii
Subsystem of 40518.0 (lanl/friendlyNets), a genome-scale metabolic model of Ruminococcus bromii. It holds 3 reactions.
The model file names no subsystems; reactions are grouped by the subsystem or pathway that their identifiers have in BiGG, VMH, KEGG or MetaCyc, so a group may be only a fragment of its pathway.

- NADPH + O2 + H+ + 3-Octaprenyl-4-hydroxybenzoate => 3,4-dihydroxy-5-all-trans-octaprenylbenzoate + H2O + NADP in the cytosol. RXN-9277 (EC 1.14.13.-), no gene assigned.
- S-Adenosyl-L-methionine + 3,4-dihydroxy-5-all-trans-octaprenylbenzoate => S-Adenosyl-homocysteine + H+ + 3-(3,7,11,15,19,23-octamethyltetracosa-2,6,10,14,18,22-hexaenyl) -4-hydroxy-5-methoxy-benzoic acid in the cytosol. 3-octaprenyl-4,5-dihydroxybenzoate methyltransferase (EC 2.1.1.114), no gene assigned.
- 3-(3,7,11,15,19,23-octamethyltetracosa-2,6,10,14,18,22-hexaenyl) -4-hydroxy-5-methoxy-benzoic acid + H+ => CO2 + 2-Octaprenyl-6-methoxyphenol in the cytosol. RXN-9283 (EC 4.1.1.-), no gene assigned.